Glutamate metabolism in Rikenellaceae nov ERR2221101
Subsystem of AGORA2 Rikenellaceae nov ERR2221101, a genome-scale metabolic model of Rikenellaceae nov ERR2221101, version 2.01. It holds 8 reactions and 10 genes.

1. glutamate racemase, EC 5.1.1.3
   D-Glutamate <=> L-glutamate  (cytosol)
   Genes: ERR2221101.contigs.RAST.CDS.1829

2. Glutamine Synthetase, EC 6.3.1.2
   ATP + L-glutamate + Ammonium => ADP + L-glutamine + H+ + phosphate  (cytosol)
   Genes: ERR2221101.contigs.RAST.CDS.2432 or ERR2221101.contigs.RAST.CDS.2267

3. glutaminase, EC 1.4.1.13, 1.4.7.1, 3.5.1.2, 3.5.1.38, 4.3.3.6, 6.3.4.2, 6.3.5.2, 6.3.5.4, 6.3.5.5
   L-glutamine + H2O => L-glutamate + Ammonium  (cytosol)
   Genes: ERR2221101.contigs.RAST.CDS.1242

4. Glutamate Decarboxylase, EC 4.1.1.15
   L-glutamate + H+ => 4-Aminobutanoate + CO2  (cytosol)
   Genes: ERR2221101.contigs.RAST.CDS.2492 or ERR2221101.contigs.RAST.CDS.2207

5. glutamate dehydrogenase (NADP), EC 1.4.1.4
   L-glutamate + H2O + NADP+ <=> 2-Oxoglutarate + H+ + NADPH + Ammonium  (cytosol)
   Genes: ERR2221101.contigs.RAST.CDS.53

6. L-Glutamate:NADP+ oxidoreductase (transaminating), EC 1.4.1.13
   2 L-glutamate + NADP+ <=> 2-Oxoglutarate + L-glutamine + H+ + NADPH  (cytosol)
   Genes: unknown gene and (ERR2221101.contigs.RAST.CDS.1601 or ERR2221101.contigs.RAST.CDS.1036)

7. 1-pyrroline-5-carboxylate dehydrogenase, EC 1.5.1.12
   1-Pyrroline-5-carboxylate + 2 H2O + NAD+ => L-glutamate + H+ + NADH  (cytosol)
   Genes: ERR2221101.contigs.RAST.CDS.1617

8. 1-pyrroline-5-carboxylate dehydrogenase, EC 1.5.1.12
   L-Glutamate 5-semialdehyde + H2O + NAD+ => L-glutamate + 2 H+ + NADH  (cytosol)
   Genes: ERR2221101.contigs.RAST.CDS.1617